One subsystem of AGORA2 Bacillus cereus BMG1 7, a genome-scale metabolic model of Bacillus cereus BMG1 7, version 2.01: 6 reactions and 16 genes.

- N-Acetyl-D-galactosaminyl-1,4-beta-N-acetylneuraminyl-2,3-alpha-D- galactosyl-1,4-beta-D-glucosylceramide + H2O <-> N-acetylneuraminate + GA2 in the cytosol. N-Acetyl-D-galactosaminyl-(N-acetylneuraminyl)-D-galactosyl-D-glucosylceramide Hydrolase, encoded by IES_RS14695 or IES_RS07515.
- beta-D-Galactosyl-1,4-beta-D-glucosylceramide + N-acetylneuraminate <-> alpha-N-acetylneuraminosyl-(2->3)-beta-D-galactosyl-(1->4)-beta-D-glucosylceramide(1-) + H2O in the cytosol. (N-Acetylneuraminyl)-D-galactosyl-D-glucosylceramide hydrolase, encoded by IES_RS14695 or IES_RS07515.
- beta-D-Galactosyl-1,4-beta-D-glucosylceramide + H2O <-> D-Galactose + D-glucosyl-N-acylsphingosine in the cytosol. beta-D-Galactosyl-1,4-beta-D-glucosylceramide galactohydrolase, encoded by IES_RS14530 or IES_RS13530 or IES_RS14925 or IES_RS13520 or IES_RS14915 or IES_RS31790 or IES_RS20950 or IES_RS20940.
- beta-D-Galactosyl-1,4-beta-D-glucosylceramide + H2O <-> beta D-Galactose + D-glucosyl-N-acylsphingosine in the cytosol. beta-D-Galactosyl-1,4-beta-D-glucosylceramide galactohydrolase, encoded by IES_RS20940 or IES_RS31790 or IES_RS20950 or IES_RS13530 or IES_RS14925 or IES_RS14915 or IES_RS13520 or IES_RS14530.
- H2O + sphingomyelin betaine -> choline phosphate(1-) + N-acylsphingosine + H+ in the cytosol. Sphingomyelin Phosphodiesterase (EC 3.1.4.12), encoded by WP_000748647.1 or IES_RS07825 or IES_RS21210 or IES_RS05615 or IES_RS07830 or WP_001171087.1.
- N-acetylneuraminosyl-D-galactosyl-N-acetyl-D-galactosaminyl-(N-acetylneuraminosyl)-D-galactosyl-D-glucosylceramide dianion + H2O -> N-acetylneuraminate + ganglioside GM1 in the cytosol. Sialidase, Cytosol (Neu2), encoded by IES_RS07515 or IES_RS14695.

Subsystem: Sphingolipid metabolism